AGORA2 Bacillus cereus BAG4O 1: Glycerophospholipid metabolism (part 1 of 2)
Organism: Bacillus cereus BAG4O 1
203 reactions and 93 genes.

1. 14-methyl-hexa-decanoyl-ACP[acyl-carrier-protein] transferase, EC 2.3.1.180
   14-methyl-hexa-decanoyl-ACP + Coenzyme A <=> acyl carrier protein + fa12coa,Anteiso-C17:0 CoA Anteisoheptadecanoyl-CoA  (cytosol)
   Genes: IE7_RS18755 or IE7_RS27675 or IE7_RS27700 or IE7_RS27540 or WP_000515911.1
   MetaNetX MNXR53361

2. 2-methylbutanoyl-CoA[acyl-carrier-protein] transferase, EC 2.3.1.180
   2-methylbutanoyl-CoA(4-) + acyl carrier protein <=> 2-methylbutanoyl-ACP,2-methylbutyryl-ACP + Coenzyme A  (cytosol)
   Genes: IE7_RS18755 or IE7_RS27675 or IE7_RS27700 or IE7_RS27540 or WP_000515911.1
   MetaNetX MNXR53357

3. 12-methyl-tetra-decanoyl-ACP[acyl-carrier-protein] transferase, EC 2.3.1.180
   12-methyl-tetra-decanoyl-ACP + Coenzyme A <=> acyl carrier protein + fa4coa,Anteiso-C15:0 CoA Anteisopentadecanoyl-CoA  (cytosol)
   Genes: IE7_RS27700 or IE7_RS27675 or IE7_RS18755 or IE7_RS27540 or WP_000515911.1
   MetaNetX MNXR53360

4. 2-methylpropionyl-CoA[acyl-carrier-protein] transferase, EC 2.3.1.180
   acyl carrier protein + isobutyryl-CoA(4-) <=> 2-methylpropionyl-ACP,isobutyryl-ACP + Coenzyme A  (cytosol)
   Genes: IE7_RS18755 or IE7_RS27675 or IE7_RS27700 or IE7_RS27540 or WP_000515911.1
   MetaNetX MNXR53359

5. 14-methyl-pentadecanoyl-ACP[acyl-carrier-protein] transferase, EC 2.3.1.180
   14-methyl-pentadecanoyl-ACP + Coenzyme A <=> acyl carrier protein + fa6coa,Iso-C16:0 CoA Isohexadecanoyl-CoA  (cytosol)
   Genes: IE7_RS18755 or IE7_RS27675 or IE7_RS27700 or WP_000515911.1 or IE7_RS27540
   MetaNetX MNXR53365

6. 15-methyl-hexa-decanoyl-ACP[acyl-carrier-protein] transferase, EC 2.3.1.180
   15-methyl-hexa-decanoyl-ACP + Coenzyme A <=> acyl carrier protein + fa11coa, Iso-C17:0 CoA Isoheptadecanoyl-CoA  (cytosol)
   Genes: IE7_RS18755 or IE7_RS27675 or IE7_RS27700 or WP_000515911.1 or IE7_RS27540
   MetaNetX MNXR53363

7. 13-methyl-tetra-decanoyl-ACP[acyl-carrier-protein] transferase, EC 2.3.1.180
   13-methyl-tetra-decanoyl-ACP + Coenzyme A <=> acyl carrier protein + fa3coa,Iso-C15:0 CoA Isopentadecanoyl-CoA  (cytosol)
   Genes: IE7_RS27540 or WP_000515911.1 or IE7_RS18755 or IE7_RS27700 or IE7_RS27675
   MetaNetX MNXR53362

8. 12-methyl-tridecanoyl-ACP[acyl-carrier-protein] transferase, EC 2.3.1.180
   12-methyl-tridecanoyl-ACP + Coenzyme A <=> acyl carrier protein + fa1coa,Iso-C14:0 CoA Isotetradecanoyl-CoA  (cytosol)
   Genes: WP_000515911.1 or IE7_RS27540 or IE7_RS27700 or IE7_RS27675 or IE7_RS18755
   MetaNetX MNXR53364

9. 3-methylbutanoyl-CoA[acyl-carrier-protein] transferase, EC 2.3.1.180
   acyl carrier protein + Isovaleryl-CoA <=> 3-methylbutanoyl-ACP,isovaleryl-ACP + Coenzyme A  (cytosol)
   Genes: WP_000515911.1 or IE7_RS27540 or IE7_RS27700 or IE7_RS27675 or IE7_RS18755
   MetaNetX MNXR53358

10. hexadecanoyl-ACP[acyl-carrier-protein] transferase, EC 2.3.1.180
   Coenzyme A + Palmitoyl-ACP (n-C16:0ACP) <=> acyl carrier protein + Palmitoyl-CoA (n-C16:0CoA)  (cytosol)
   Genes: IE7_RS27675 or IE7_RS27700 or IE7_RS18755 or WP_000515911.1 or IE7_RS27540
   MetaNetX MNXR78083

11. stearyl-ACP[acyl-carrier-protein] transferase, EC 2.3.1.180
   Coenzyme A + Octadecanoyl-ACP (n-C18:0ACP) <=> acyl carrier protein + Stearoyl-CoA (n-C18:0CoA)  (cytosol)
   Genes: IE7_RS18755 or IE7_RS27700 or IE7_RS27675 or IE7_RS27540 or WP_000515911.1
   MetaNetX MNXR53368

12. tetradecanoyl-ACP[acyl-carrier-protein] transferase, EC 2.3.1.180
   Coenzyme A + Myristoyl-ACP (n-C14:0ACP) <=> acyl carrier protein + Tetradecanoyl-CoA (n-C14:0CoA)  (cytosol)
   Genes: WP_000515911.1 or IE7_RS27540 or IE7_RS18755 or IE7_RS27700 or IE7_RS27675
   MetaNetX MNXR53366

13. myristoyl-1-acylglycerol-3-phosphate O-acyltransferase, EC 2.3.1.51
   1-tetradecanoyl-sn-glycerol 3-phosphate + Tetradecanoyl-CoA (n-C14:0CoA) => Coenzyme A + 1,2-ditetradecanoyl-sn-glycerol 3-phosphate  (cytosol)
   Genes: IE7_RS10010 or WP_000616577.1 or WP_000277780.1 or IE7_RS00620
   MetaNetX MNXR94333

14. CDP-diacylglycerol synthetase (n-C14:0), EC 2.7.7.41
   CTP + proton + 1,2-ditetradecanoyl-sn-glycerol 3-phosphate => CDP-1,2-ditetradecanoylglycerol + Diphosphate  (cytosol)
   Genes: WP_000813591.1 or IE7_RS18605
   MetaNetX MNXR82152

15. Phosphatidylglycerol synthase (n-C14:0), EC 2.7.8.5
   CDP-1,2-ditetradecanoylglycerol + Glycerol 3-phosphate => CMP + proton + Phosphatidylglycerophosphate (ditetradecanoyl, n-C14:0)  (cytosol)
   Genes: WP_001052967.1 or IE7_RS18405
   MetaNetX MNXR69693

16. phosphatidylglycerol phosphate phosphatase (n-C14:0), EC 3.1.3.27
   Water + Phosphatidylglycerophosphate (ditetradecanoyl, n-C14:0) => Phosphatidylglycerol (ditetradecanoyl, n-C14:0) + hydrogenphosphate  (cytosol)
   Genes: WP_000665094.1 or (IE7_RS23315 or IE7_RS10330 or IE7_RS05875)
   MetaNetX MNXR94243

17. myristoyl-cardiolipin synthase, EC 2.7.8.-
   2 Phosphatidylglycerol (ditetradecanoyl, n-C14:0) <=> cardiolipin (tetratetradecanoyl, n-C14:0) + Glycerol  (cytosol)
   Genes: IE7_RS26145 or IE7_RS05450 or IE7_RS09235 or IE7_RS08130 or IE7_RS02595
   MetaNetX MNXR94338

18. palmitoyl-cardiolipin synthase, EC 2.7.8.-
   2 Phosphatidylglycerol (dihexadecanoyl, n-C16:0) <=> cardiolipin (tetrahexadecanoyl, n-C16:0) + Glycerol  (cytosol)
   Genes: IE7_RS02595 or IE7_RS05450 or IE7_RS26145 or IE7_RS08130 or IE7_RS09235
   MetaNetX MNXR80553

19. stearoyl-cardiolipin synthase, EC 2.7.8.-
   2 Phosphatidylglycerol (dioctadecanoyl, n-C18:0) <=> cardiolipin (tetraoctadecanoyl, n-C18:0) + Glycerol  (cytosol)
   Genes: IE7_RS02595 or IE7_RS05450 or IE7_RS26145 or IE7_RS09235 or IE7_RS08130
   MetaNetX MNXR80555

20. anteisopentadecanoyl-cardiolipin synthase, EC 2.7.8.-
   2 Phosphatidylglycerol (12-methyl-tetradecanoyl, anteiso-C15) <=> cardiolipin (12-methyl-tetradecanoyl, anteiso-C15) + Glycerol  (cytosol)
   Genes: IE7_RS02595 or IE7_RS08130 or IE7_RS09235 or IE7_RS26145 or IE7_RS05450
   MetaNetX MNXR80560

21. anteisoheptadecanoyl-cardiolipin synthase, EC 2.7.8.-
   2 Phosphatidylglycerol (14-methyl-hexadecanoyl, anteiso-C17) <=> cardiolipin (14-methyl-hexadecanoyl, anteiso-C17) + Glycerol  (cytosol)
   Genes: IE7_RS02595 or IE7_RS05450 or IE7_RS26145 or IE7_RS09235 or IE7_RS08130
   MetaNetX MNXR80557

22. isotetradecanoyl-cardiolipin synthase, EC 2.7.8.-
   2 Phosphatidylglycerol (12-methyltridecanoyl, iso-C14) <=> cardiolipin (12-methyl-tridecanoyl, iso-C14) + Glycerol  (cytosol)
   Genes: IE7_RS02595 or IE7_RS05450 or IE7_RS26145 or IE7_RS08130 or IE7_RS09235
   MetaNetX MNXR80558

23. isopentadecanoyl-cardiolipin synthase, EC 2.7.8.-
   2 Phosphatidylglycerol (13-methyltetradecanoyl, iso-C15) <=> cardiolipin (13-methyl-tetradecanoyl, iso-C15) + Glycerol  (cytosol)
   Genes: IE7_RS02595 or IE7_RS09235 or IE7_RS08130 or IE7_RS26145 or IE7_RS05450
   MetaNetX MNXR80559

24. isohexadecanoyl-cardiolipin synthase, EC 2.7.8.-
   2 Phosphatidylglycerol (14-methylpentadecanoyl, iso-C16) <=> cardiolipin (14-methyl-pentadecanoyl, iso-C16) + Glycerol  (cytosol)
   Genes: IE7_RS08130 or IE7_RS09235 or IE7_RS05450 or IE7_RS26145 or IE7_RS02595
   MetaNetX MNXR80561

25. isoheptadecanoyl-cardiolipin synthase, EC 2.7.8.-
   2 Phosphatidylglycerol (15-methyl-hexadecanoyl, iso-C17) <=> cardiolipin (15-methyl-hexadecanoyl, iso-C17) + Glycerol  (cytosol)
   Genes: IE7_RS08130 or IE7_RS09235 or IE7_RS26145 or IE7_RS05450 or IE7_RS02595
   MetaNetX MNXR80556

26. Glycerol dehydrogenase, EC 1.1.1.6
   Glycerol + Nicotinamide adenine dinucleotide => glycerone + proton + Nicotinamide adenine dinucleotide - reduced  (cytosol)
   Genes: (IE7_RS27340 or WP_000439700.1) or (IE7_RS27340 or WP_000439700.1)
   MetaNetX MNXR69172

27. Glycerol Kinase, EC 2.7.1.30
   ATP + Glycerol => ADP + Glycerol 3-phosphate + proton  (cytosol)
   Genes: IE7_RS04725 or WP_000760011.1
   Rhea 21647; KEGG R00847; MetaNetX MNXR100348

28. glycerol-3-phosphate acyltransferase (C12:0), EC 2.3.1.15
   Dodecanoyl-ACP (n-C12:0ACP) + Glycerol 3-phosphate => 1-acyl-sn-glycerol 3-phosphate(2-) + acyl carrier protein  (cytosol)
   Genes: (WP_000258974.1 or WP_000610871.1) or (IE7_RS17555 and IE7_RS18760)
   MetaNetX MNXR55513

29. 1-tetradecanoyl-sn-glycerol 3-phosphate O-acyltransferase (n-C12:0), EC 2.3.1.51
   1-acyl-sn-glycerol 3-phosphate(2-) + Dodecanoyl-ACP (n-C12:0ACP) => acyl carrier protein + 1,2-didodecanoyl-sn-glycerol 3-phosphate  (cytosol)
   Genes: WP_000616577.1 or IE7_RS10010 or IE7_RS00620 or WP_000277780.1
   MetaNetX MNXR68311

30. CDP-diacylglycerol synthetase (n-C12:0), EC 2.7.7.41
   CTP + proton + 1,2-didodecanoyl-sn-glycerol 3-phosphate => CDP-1,2-didodecanoylglycerol + Diphosphate  (cytosol)
   Genes: WP_000813591.1 or IE7_RS18605
   MetaNetX MNXR68647

31. Phosphatidylglycerol synthase (n-C12:0), EC 2.7.8.5
   CDP-1,2-didodecanoylglycerol + Glycerol 3-phosphate => CMP + proton + Phosphatidylglycerophosphate (didodecanoyl, n-C12:0)  (cytosol)
   Genes: WP_001052967.1 or IE7_RS18405
   MetaNetX MNXR69692

32. phosphatidylglycerol phosphate phosphatase (n-C14:0), EC 3.1.3.27
   Water + Phosphatidylglycerophosphate (didodecanoyl, n-C12:0) => Phosphatidylglycerol (didodecanoyl, n-C12:0) + hydrogenphosphate  (cytosol)
   Genes: WP_000665094.1 or (IE7_RS05875 or IE7_RS10330 or IE7_RS23315)
   MetaNetX MNXR69680

33. Phosphatidylserine syntase (n-C12:0), EC 2.7.8.8
   CDP-1,2-didodecanoylglycerol + L-serine => CMP + proton + phosphatidylserine (didodecanoyl, n-C12:0)  (cytosol)
   Genes: IE7_RS04430 or WP_043328708.1 or WP_000483080.1 or IE7_RS16635 or WP_000285417.1 or IE7_RS06515
   MetaNetX MNXR69812

34. Phosphatidylserine decarboxylase (n-C12:0), EC 4.1.1.65
   proton + phosphatidylserine (didodecanoyl, n-C12:0) => Carbon dioxide + phosphatidylethanolamine (didodecanoyl, n-C12:0)  (cytosol)
   Genes: WP_001255009.1 or IE7_RS21220
   MetaNetX MNXR84034

35. Lysophospholipase L1 (2-acylglycerophosphotidate, n-C12:0), EC 3.1.1.5
   1-acyl-sn-glycerol 3-phosphate(2-) + Water => laurate + Glycerol 3-phosphate + proton  (cytosol)
   Genes: IE7_RS23305 or IE7_RS08390
   MetaNetX MNXR3269

36. glycerol-3-phosphate acyltransferase (C14:0), EC 2.3.1.15
   Glycerol 3-phosphate + Myristoyl-ACP (n-C14:0ACP) => 1-tetradecanoyl-sn-glycerol 3-phosphate + acyl carrier protein  (cytosol)
   Genes: (WP_000258974.1 or WP_000610871.1) or (IE7_RS17555 and IE7_RS18760)
   MetaNetX MNXR69065

37. 1-tetradecanoyl-sn-glycerol 3-phosphate O-acyltransferase (n-C14:0), EC 2.3.1.51
   1-tetradecanoyl-sn-glycerol 3-phosphate + Myristoyl-ACP (n-C14:0ACP) => acyl carrier protein + 1,2-ditetradecanoyl-sn-glycerol 3-phosphate  (cytosol)
   Genes: WP_000616577.1 or IE7_RS10010 or IE7_RS00620 or WP_000277780.1
   MetaNetX MNXR81582

38. Lysophospholipase L1 (2-acylglycerophosphotidate, n-C14:0), EC 3.1.1.5
   1-tetradecanoyl-sn-glycerol 3-phosphate + Water => Glycerol 3-phosphate + proton + tetradecanoate (n-C14:0)  (cytosol)
   Genes: IE7_RS23305 or IE7_RS08390
   MetaNetX MNXR3270

39. glycerol-3-phosphate acyltransferase (C14:1), EC 2.3.1.15
   Glycerol 3-phosphate + cis-tetradec-7-enoyl-[acyl-carrier protein] (n-C14:1) => 1-tetradec-7-enoyl-sn-glycerol 3-phosphate + acyl carrier protein  (cytosol)
   Genes: (WP_000258974.1 or WP_000610871.1) or (IE7_RS18760 and IE7_RS17555)
   MetaNetX MNXR69066

40. 1-tetradec-7-enoyl-sn-glycerol 3-phosphate O-acyltransferase (n-C14:1), EC 2.3.1.51
   1-tetradec-7-enoyl-sn-glycerol 3-phosphate + cis-tetradec-7-enoyl-[acyl-carrier protein] (n-C14:1) => acyl carrier protein + 1,2-ditetradec-7-enoyl-sn-glycerol 3-phosphate  (cytosol)
   Genes: IE7_RS10010 or WP_000616577.1 or WP_000277780.1 or IE7_RS00620
   MetaNetX MNXR68313

41. CDP-diacylglycerol synthetase (n-C14:1), EC 2.7.7.41
   CTP + proton + 1,2-ditetradec-7-enoyl-sn-glycerol 3-phosphate => CDP-1,2-ditetradec-7-enoylglycerol + Diphosphate  (cytosol)
   Genes: IE7_RS18605 or WP_000813591.1
   MetaNetX MNXR68649

42. Phosphatidylglycerol synthase (n-C14:1), EC 2.7.8.5
   CDP-1,2-ditetradec-7-enoylglycerol + Glycerol 3-phosphate => CMP + proton + Phosphatidylglycerophosphate (ditetradec-7-enoyl, n-C14:1)  (cytosol)
   Genes: IE7_RS18405 or WP_001052967.1
   MetaNetX MNXR69694

43. phosphatidylglycerol phosphate phosphatase (n-C14:1), EC 3.1.3.27
   Water + Phosphatidylglycerophosphate (ditetradec-7-enoyl, n-C14:1) => Phosphatidylglycerol (ditetradec-7-enoyl, n-C14:1) + hydrogenphosphate  (cytosol)
   Genes: WP_000665094.1 or (IE7_RS23315 or IE7_RS10330 or IE7_RS05875)
   MetaNetX MNXR94244

44. Phosphatidylserine syntase (n-C14:1), EC 2.7.8.8
   CDP-1,2-ditetradec-7-enoylglycerol + L-serine => CMP + proton + phosphatidylserine (ditetradec-7-enoyl, n-C14:1)  (cytosol)
   Genes: WP_000483080.1 or IE7_RS16635 or WP_000285417.1 or IE7_RS04430 or WP_043328708.1 or IE7_RS06515
   MetaNetX MNXR69814

45. Phosphatidylserine decarboxylase (n-C14:1), EC 4.1.1.65
   proton + phosphatidylserine (ditetradec-7-enoyl, n-C14:1) => Carbon dioxide + phosphatidylethanolamine (ditetradec-7-enoyl, n-C14:1)  (cytosol)
   Genes: WP_001255009.1 or IE7_RS21220
   MetaNetX MNXR94266

46. Lysophospholipase L1 (2-acylglycerophosphotidate, n-C14:1), EC 3.1.1.5
   1-tetradec-7-enoyl-sn-glycerol 3-phosphate + Water => Glycerol 3-phosphate + proton + tetradecenoate (n-C14:1)  (cytosol)
   Genes: IE7_RS23305 or IE7_RS08390
   MetaNetX MNXR69333

47. glycerol-3-phosphate acyltransferase (C16:0), EC 2.3.1.15
   Glycerol 3-phosphate + Palmitoyl-ACP (n-C16:0ACP) => 1-hexadecanoyl-sn-glycerol 3-phosphate + acyl carrier protein  (cytosol)
   Genes: (WP_000258974.1 or WP_000610871.1) or (IE7_RS18760 and IE7_RS17555)
   MetaNetX MNXR69067

48. palmitoyl-1-acylglycerol-3-phosphate O-acyltransferase, EC 2.3.1.51
   1-hexadecanoyl-sn-glycerol 3-phosphate + Palmitoyl-CoA (n-C16:0CoA) => Coenzyme A + 1,2-dihexadecanoyl-sn-glycerol 3-phosphate  (cytosol)
   Genes: IE7_RS00620 or WP_000277780.1 or WP_000616577.1 or IE7_RS10010
   MetaNetX MNXR94332

49. CDP-diacylglycerol synthetase (n-C16:0), EC 2.7.7.41
   CTP + proton + 1,2-dihexadecanoyl-sn-glycerol 3-phosphate => CDP-1,2-dihexadecanoylglycerol + Diphosphate  (cytosol)
   Genes: WP_000813591.1 or IE7_RS18605
   MetaNetX MNXR82153

50. Phosphatidylglycerol synthase (n-C16:0), EC 2.7.8.5
   CDP-1,2-dihexadecanoylglycerol + Glycerol 3-phosphate => CMP + proton + Phosphatidylglycerophosphate (dihexadecanoyl, n-C16:0)  (cytosol)
   Genes: WP_001052967.1 or IE7_RS18405
   MetaNetX MNXR69695

51. phosphatidylglycerol phosphate phosphatase (n-C16:0), EC 3.1.3.27
   Water + Phosphatidylglycerophosphate (dihexadecanoyl, n-C16:0) => Phosphatidylglycerol (dihexadecanoyl, n-C16:0) + hydrogenphosphate  (cytosol)
   Genes: WP_000665094.1 or (IE7_RS23315 or IE7_RS10330 or IE7_RS05875)
   MetaNetX MNXR69683

52. Phosphatidylserine syntase (n-C16:0), EC 2.7.8.8
   CDP-1,2-dihexadecanoylglycerol + L-serine => CMP + proton + phosphatidylserine (dihexadecanoyl, n-C16:0)  (cytosol)
   Genes: WP_043328708.1 or IE7_RS04430 or IE7_RS16635 or WP_000483080.1 or WP_000285417.1 or IE7_RS06515
   MetaNetX MNXR69815

53. Phosphatidylserine decarboxylase (n-C16:0), EC 4.1.1.65
   proton + phosphatidylserine (dihexadecanoyl, n-C16:0) => Carbon dioxide + phosphatidylethanolamine (dihexadecanoyl, n-C16:0)  (cytosol)
   Genes: WP_001255009.1 or IE7_RS21220
   MetaNetX MNXR69804

54. 1-hexadecanoyl-sn-glycerol 3-phosphate O-acyltransferase (n-C16:0), EC 2.3.1.51
   1-hexadecanoyl-sn-glycerol 3-phosphate + Palmitoyl-ACP (n-C16:0ACP) => acyl carrier protein + 1,2-dihexadecanoyl-sn-glycerol 3-phosphate  (cytosol)
   Genes: WP_000277780.1 or IE7_RS00620 or IE7_RS10010 or WP_000616577.1
   MetaNetX MNXR81583

55. Lysophospholipase L1 (2-acylglycerophosphotidate, n-C16:0), EC 3.1.1.5
   1-hexadecanoyl-sn-glycerol 3-phosphate + Water => Glycerol 3-phosphate + proton + Hexadecanoate (n-C16:0)  (cytosol)
   Genes: IE7_RS23305 or IE7_RS08390
   MetaNetX MNXR69334

56. glycerol-3-phosphate acyltransferase (C16:1), EC 2.3.1.15
   Glycerol 3-phosphate + cis-hexadec-9-enoyl-[acyl-carrier protein] (n-C16:1) => 1-hexadec-9-enoyl-sn-glycerol 3-phosphate + acyl carrier protein  (cytosol)
   Genes: (WP_000258974.1 or WP_000610871.1) or (IE7_RS18760 and IE7_RS17555)
   MetaNetX MNXR82925

57. 1-hexadec-7-enoyl-sn-glycerol 3-phosphate O-acyltransferase (n-C16:1), EC 2.3.1.51
   1-hexadec-9-enoyl-sn-glycerol 3-phosphate + cis-hexadec-9-enoyl-[acyl-carrier protein] (n-C16:1) => acyl carrier protein + 1,2-dihexadec-9-enoyl-sn-glycerol 3-phosphate  (cytosol)
   Genes: WP_000616577.1 or IE7_RS10010 or IE7_RS00620 or WP_000277780.1
   MetaNetX MNXR81585

58. CDP-diacylglycerol synthetase (n-C16:1), EC 2.7.7.41
   CTP + proton + 1,2-dihexadec-9-enoyl-sn-glycerol 3-phosphate => CDP-1,2-dihexadec-9-enoylglycerol + Diphosphate  (cytosol)
   Genes: IE7_RS18605 or WP_000813591.1
   MetaNetX MNXR68652

59. Phosphatidylglycerol synthase (n-C16:1), EC 2.7.8.5
   CDP-1,2-dihexadec-9-enoylglycerol + Glycerol 3-phosphate => CMP + proton + Phosphatidylglycerophosphate (dihexadec-9-enoyl, n-C16:1)  (cytosol)
   Genes: IE7_RS18405 or WP_001052967.1
   MetaNetX MNXR69697

60. phosphatidylglycerol phosphate phosphatase (n-C16:1), EC 3.1.3.27
   Water + Phosphatidylglycerophosphate (dihexadec-9-enoyl, n-C16:1) => Phosphatidylglycerol (dihexadec-9-enoyl, n-C16:1) + hydrogenphosphate  (cytosol)
   Genes: WP_000665094.1 or (IE7_RS23315 or IE7_RS10330 or IE7_RS05875)
   MetaNetX MNXR69685

61. Phosphatidylserine syntase (n-C16:1), EC 2.7.8.8
   CDP-1,2-dihexadec-9-enoylglycerol + L-serine => CMP + proton + phosphatidylserine (dihexadec-9-enoyl, n-C16:1)  (cytosol)
   Genes: IE7_RS06515 or IE7_RS04430 or WP_043328708.1 or WP_000483080.1 or IE7_RS16635 or WP_000285417.1
   MetaNetX MNXR69816

62. Phosphatidylserine decarboxylase (n-C16:1), EC 4.1.1.65
   proton + phosphatidylserine (dihexadec-9-enoyl, n-C16:1) => Carbon dioxide + phosphatidylethanolamine (dihexadec-9enoyl, n-C16:1)  (cytosol)
   Genes: WP_001255009.1 or IE7_RS21220
   MetaNetX MNXR84036

63. Lysophospholipase L1 (2-acylglycerophosphotidate, n-C16:1), EC 3.1.1.5
   1-hexadec-9-enoyl-sn-glycerol 3-phosphate + Water => Glycerol 3-phosphate + proton + Hexadecenoate (n-C16:1)  (cytosol)
   Genes: IE7_RS08390 or IE7_RS23305
   MetaNetX MNXR80380

64. glycerol-3-phosphate acyltransferase (C18:0), EC 2.3.1.15
   Glycerol 3-phosphate + Octadecanoyl-ACP (n-C18:0ACP) => 1-octadecanoyl-sn-glycerol 3-phosphate + acyl carrier protein  (cytosol)
   Genes: (WP_000258974.1 or WP_000610871.1) or (IE7_RS17555 and IE7_RS18760)
   MetaNetX MNXR82926

65. stearoyl-1-acylglycerol-3-phosphate O-acyltransferase, EC 2.3.1.51
   1-octadecanoyl-sn-glycerol 3-phosphate + Stearoyl-CoA (n-C18:0CoA) => Coenzyme A + 1,2-dioctadecanoyl-sn-glycerol 3-phosphate  (cytosol)
   Genes: WP_000616577.1 or IE7_RS10010 or IE7_RS00620 or WP_000277780.1
   MetaNetX MNXR94334

66. CDP-diacylglycerol synthetase (n-C18:0), EC 2.7.7.41
   CTP + proton + 1,2-dioctadecanoyl-sn-glycerol 3-phosphate => CDP-1,2-dioctadecanoylglycerol + Diphosphate  (cytosol)
   Genes: IE7_RS18605 or WP_000813591.1
   MetaNetX MNXR82154

67. Phosphatidylglycerol synthase (n-C18:0), EC 2.7.8.5
   CDP-1,2-dioctadecanoylglycerol + Glycerol 3-phosphate => CMP + proton + Phosphatidylglycerophosphate (dioctadecanoyl, n-C18:0)  (cytosol)
   Genes: WP_001052967.1 or IE7_RS18405
   MetaNetX MNXR69698

68. phosphatidylglycerol phosphate phosphatase (n-C18:0), EC 3.1.3.27
   Water + Phosphatidylglycerophosphate (dioctadecanoyl, n-C18:0) => Phosphatidylglycerol (dioctadecanoyl, n-C18:0) + hydrogenphosphate  (cytosol)
   Genes: WP_000665094.1 or (IE7_RS23315 or IE7_RS10330 or IE7_RS05875)
   MetaNetX MNXR69686

69. Phosphatidylserine syntase (n-C18:0), EC 2.7.8.8
   CDP-1,2-dioctadecanoylglycerol + L-serine => CMP + proton + phosphatidylserine (dioctadecanoyl, n-C18:0)  (cytosol)
   Genes: IE7_RS04430 or WP_043328708.1 or IE7_RS16635 or WP_000483080.1 or WP_000285417.1 or IE7_RS06515
   MetaNetX MNXR69817

70. Phosphatidylserine decarboxylase (n-C18:0), EC 4.1.1.65
   proton + phosphatidylserine (dioctadecanoyl, n-C18:0) => Carbon dioxide + phosphatidylethanolamine (dioctadecanoyl, n-C18:0)  (cytosol)
   Genes: WP_001255009.1 or IE7_RS21220
   MetaNetX MNXR69806

71. Phosphatidate phosphatase (n-C18:0), EC 3.1.3.4
   Water + 1,2-dioctadecanoyl-sn-glycerol 3-phosphate => 1,2-Diacyl-sn-glycerol (dioctadecanoyl, n-C18:0) + hydrogenphosphate  (cytosol)
   MetaNetX MNXR94236

72. diacylglycerol kinase (n-C18:0), EC 2.7.1.107
   1,2-Diacyl-sn-glycerol (dioctadecanoyl, n-C18:0) + ATP => ADP + proton + 1,2-dioctadecanoyl-sn-glycerol 3-phosphate  (cytosol)
   Genes: WP_000085764.1 or IE7_RS21030 or WP_000715469.1 or WP_000977679.1
   MetaNetX MNXR94183

73. 1-octadecanoyl-sn-glycerol 3-phosphate O-acyltransferase (n-C18:0), EC 2.3.1.51
   1-octadecanoyl-sn-glycerol 3-phosphate + Octadecanoyl-ACP (n-C18:0ACP) => acyl carrier protein + 1,2-dioctadecanoyl-sn-glycerol 3-phosphate  (cytosol)
   Genes: WP_000616577.1 or IE7_RS10010 or IE7_RS00620 or WP_000277780.1
   MetaNetX MNXR81586

74. Lysophospholipase L1 (2-acylglycerophosphotidate, n-C18:0), EC 3.1.1.5
   1-octadecanoyl-sn-glycerol 3-phosphate + Water => Glycerol 3-phosphate + proton + octadecanoate (n-C18:0)  (cytosol)
   Genes: IE7_RS08390 or IE7_RS23305
   MetaNetX MNXR69336

75. glycerol-3-phosphate acyltransferase (C18:1), EC 2.3.1.15
   Glycerol 3-phosphate + cis-octadec-11-enoyl-[acyl-carrier protein] (n-C18:1) => 1-octadec-11-enoyl-sn-glycerol 3-phosphate + acyl carrier protein  (cytosol)
   Genes: (WP_000610871.1 or WP_000258974.1) or (IE7_RS17555 and IE7_RS18760)
   MetaNetX MNXR82928

76. 1-octadec-7-enoyl-sn-glycerol 3-phosphate O-acyltransferase (n-C18:1), EC 2.3.1.51
   1-octadec-11-enoyl-sn-glycerol 3-phosphate + cis-octadec-11-enoyl-[acyl-carrier protein] (n-C18:1) => acyl carrier protein + 1,2-dioctadec-11-enoyl-sn-glycerol 3-phosphate  (cytosol)
   Genes: WP_000616577.1 or IE7_RS10010 or IE7_RS00620 or WP_000277780.1
   MetaNetX MNXR81588

77. CDP-diacylglycerol synthetase (n-C18:1), EC 2.7.7.41
   CTP + proton + 1,2-dioctadec-11-enoyl-sn-glycerol 3-phosphate => CDP-1,2-dioctadec-11-enoylglycerol + Diphosphate  (cytosol)
   Genes: WP_000813591.1 or IE7_RS18605
   MetaNetX MNXR68654

78. Phosphatidylglycerol synthase (n-C18:1), EC 2.7.8.5
   CDP-1,2-dioctadec-11-enoylglycerol + Glycerol 3-phosphate => CMP + proton + Phosphatidylglycerophosphate (dioctadec-11-enoyl, n-C18:1)  (cytosol)
   Genes: WP_001052967.1 or IE7_RS18405
   MetaNetX MNXR69699

79. phosphatidylglycerol phosphate phosphatase (n-C18:1), EC 3.1.3.27
   Water + Phosphatidylglycerophosphate (dioctadec-11-enoyl, n-C18:1) => Phosphatidylglycerol (dioctadec-11-enoyl, n-C18:1) + hydrogenphosphate  (cytosol)
   Genes: WP_000665094.1 or (IE7_RS10330 or IE7_RS23315 or IE7_RS05875)
   MetaNetX MNXR69687

80. Phosphatidylserine syntase (n-C18:1), EC 2.7.8.8
   CDP-1,2-dioctadec-11-enoylglycerol + L-serine => CMP + proton + phosphatidylserine (dioctadec-11-enoyl, n-C18:1)  (cytosol)
   Genes: IE7_RS16635 or WP_000483080.1 or WP_000285417.1 or WP_043328708.1 or IE7_RS04430 or IE7_RS06515
   MetaNetX MNXR69818

81. Phosphatidylserine decarboxylase (n-C18:1), EC 4.1.1.65
   proton + phosphatidylserine (dioctadec-11-enoyl, n-C18:1) => Carbon dioxide + phosphatidylethanolamine (dioctadec-11-enoyl, n-C18:1)  (cytosol)
   Genes: WP_001255009.1 or IE7_RS21220
   MetaNetX MNXR69807

82. Lysophospholipase L1 (2-acylglycerophosphotidate, n-C18:1), EC 3.1.1.5
   1-octadec-11-enoyl-sn-glycerol 3-phosphate + Water => Glycerol 3-phosphate + proton + octadecenoate (n-C18:1)  (cytosol)
   Genes: IE7_RS23305 or IE7_RS08390
   MetaNetX MNXR69337

83. anteisopentadecanoyl-glycerol-3-phosphate O-acyltransferase, EC 2.3.1.15
   fa4coa,Anteiso-C15:0 CoA Anteisopentadecanoyl-CoA + Glycerol 3-phosphate + proton => 1-anteisopentadecanoyl-sn-glycerol 3-phosphate (12-methyl-tetradecanoyl, anteiso-C15) + Coenzyme A  (cytosol)
   Genes: (WP_000258974.1 or WP_000610871.1) or (IE7_RS17555 and IE7_RS18760)
   MetaNetX MNXR28666

84. anteisopentadecanoyl-1-acylglycerol-3-phosphate O-acyltransferase, EC 2.3.1.51
   1-anteisopentadecanoyl-sn-glycerol 3-phosphate (12-methyl-tetradecanoyl, anteiso-C15) + fa4coa,Anteiso-C15:0 CoA Anteisopentadecanoyl-CoA => Coenzyme A + proton + 1,2-dianteisopentadecanoyl-sn-glycerol 3-phosphate (12-methyl-tetradecanoyl, anteiso-C15)  (cytosol)
   Genes: IE7_RS00620 or WP_000277780.1 or WP_000616577.1 or IE7_RS10010
   MetaNetX MNXR28675

85. anteisopentadecanoyl-phosphatidate cytidylyltransferase, EC 2.7.7.41
   CTP + proton + 1,2-dianteisopentadecanoyl-sn-glycerol 3-phosphate (12-methyl-tetradecanoyl, anteiso-C15) => CDP-1,2-dianteisopentadecanoylglycerol (12-methyl-tetradecanoyl, anteiso-C15) + Diphosphate  (cytosol)
   Genes: WP_000813591.1 or IE7_RS18605
   MetaNetX MNXR80505

86. anteisopentadecanoyl-CDPdiacylglycerolsn-glycerol-3-phosphate 3-phosphatidyltransferase, EC 2.7.8.5
   CDP-1,2-dianteisopentadecanoylglycerol (12-methyl-tetradecanoyl, anteiso-C15) + Glycerol 3-phosphate => CMP + proton + Phosphatidylglycerophosphate (12-methyl-tetradecanoyl, anteiso-C15)  (cytosol)
   Genes: IE7_RS18405 or WP_001052967.1
   MetaNetX MNXR28720

87. anteisopentadecanoyl-Phosphatidylglycerophosphate phosphohydrolase, EC 3.1.3.27
   Water + Phosphatidylglycerophosphate (12-methyl-tetradecanoyl, anteiso-C15) => Phosphatidylglycerol (12-methyl-tetradecanoyl, anteiso-C15) + hydrogenphosphate  (cytosol)
   Genes: WP_000665094.1 or (IE7_RS05875 or IE7_RS10330 or IE7_RS23315)
   MetaNetX MNXR28726

88. anteisopentadecanoyl-CDPdiacylglycerol-serine O-phosphatidyltransferase, EC 2.7.8.8
   CDP-1,2-dianteisopentadecanoylglycerol (12-methyl-tetradecanoyl, anteiso-C15) + L-serine => CMP + proton + Phosphatidylserine (12-methyl-tetradecanoyl, anteiso-C15)  (cytosol)
   Genes: IE7_RS06515 or WP_043328708.1 or IE7_RS04430 or IE7_RS16635 or WP_000483080.1 or WP_000285417.1
   MetaNetX MNXR28687

89. anteisopentadecanoyl-phosphatidylserine decarboxylase, EC 4.1.1.65
   proton + Phosphatidylserine (12-methyl-tetradecanoyl, anteiso-C15) => Carbon dioxide + Phosphatidylethanolamine (12-methyl-tetradecanoyl, anteiso-C15)  (cytosol)
   Genes: WP_001255009.1 or IE7_RS21220
   MetaNetX MNXR28693

90. anteisoheptadecanoyl-glycerol-3-phosphate O-acyltransferase, EC 2.3.1.15
   fa12coa,Anteiso-C17:0 CoA Anteisoheptadecanoyl-CoA + Glycerol 3-phosphate => 1-anteisoheptadecanoyl-sn-glycerol 3-phosphate (14-methyl-hexadecanoyl, anteiso-C17) + Coenzyme A  (cytosol)
   Genes: (WP_000258974.1 or WP_000610871.1) or (IE7_RS17555 and IE7_RS18760)
   MetaNetX MNXR28663

91. anteisoheptadecanoyl-1-acylglycerol-3-phosphate O-acyltransferase, EC 2.3.1.51
   1-anteisoheptadecanoyl-sn-glycerol 3-phosphate (14-methyl-hexadecanoyl, anteiso-C17) + fa12coa,Anteiso-C17:0 CoA Anteisoheptadecanoyl-CoA => Coenzyme A + 1,2-dianteisoheptadecanoyl-sn-glycerol 3-phosphate (14-methyl-hexadecanoyl, anteiso-C17)  (cytosol)
   Genes: WP_000277780.1 or IE7_RS00620 or IE7_RS10010 or WP_000616577.1
   MetaNetX MNXR28671

92. anteisoheptadecanoyl-phosphatidate cytidylyltransferase, EC 2.7.7.41
   CTP + proton + 1,2-dianteisoheptadecanoyl-sn-glycerol 3-phosphate (14-methyl-hexadecanoyl, anteiso-C17) => CDP-1,2-dianteisoheptadecanoylglycerol (14-methyl-hexadecanoyl, anteiso-C17) + Diphosphate  (cytosol)
   Genes: IE7_RS18605 or WP_000813591.1
   MetaNetX MNXR80502

93. anteisoheptadecanoyl-CDPdiacylglycerolsn-glycerol-3-phosphate 3-phosphatidyltransferase, EC 2.7.8.5
   CDP-1,2-dianteisoheptadecanoylglycerol (14-methyl-hexadecanoyl, anteiso-C17) + Glycerol 3-phosphate => CMP + proton + Phosphatidylglycerophosphate (14-methyl-hexadecanoyl, anteiso-C17)  (cytosol)
   Genes: WP_001052967.1 or IE7_RS18405
   MetaNetX MNXR28717

94. anteisoheptadecanoyl-Phosphatidylglycerophosphate phosphohydrolase, EC 3.1.3.27
   Water + Phosphatidylglycerophosphate (14-methyl-hexadecanoyl, anteiso-C17) => Phosphatidylglycerol (14-methyl-hexadecanoyl, anteiso-C17) + hydrogenphosphate  (cytosol)
   Genes: WP_000665094.1 or (IE7_RS05875 or IE7_RS10330 or IE7_RS23315)
   MetaNetX MNXR28723

95. anteisoheptadecanoyl-CDPdiacylglycerol-serine O-phosphatidyltransferase, EC 2.7.8.8
   CDP-1,2-dianteisoheptadecanoylglycerol (14-methyl-hexadecanoyl, anteiso-C17) + L-serine => CMP + proton + Phosphatidylserine (14-methyl-hexadecanoyl, anteiso-C17)  (cytosol)
   Genes: WP_000483080.1 or IE7_RS16635 or WP_000285417.1 or IE7_RS04430 or WP_043328708.1 or IE7_RS06515
   MetaNetX MNXR28684

96. anteisoheptadecanoyl-phosphatidylserine decarboxylase, EC 4.1.1.65
   proton + Phosphatidylserine (14-methyl-hexadecanoyl, anteiso-C17) => Carbon dioxide + Phosphatidylethanolamine (14-methyl-hexadecanoyl, anteiso-C17)  (cytosol)
   Genes: WP_001255009.1 or IE7_RS21220
   MetaNetX MNXR28690

97. anteisoheptadecanoyl-phosphatidic acid phosphatase, EC 3.1.3.4
   Water + 1,2-dianteisoheptadecanoyl-sn-glycerol 3-phosphate (14-methyl-hexadecanoyl, anteiso-C17) => 1,2-Dianteisoheptadecanoyl-sn-glycerol + hydrogenphosphate  (cytosol)
   MetaNetX MNXR28696

98. anteisoheptadecanoyl-UDP-glucosyltransferase (monoglucosyl)
   1,2-Dianteisoheptadecanoyl-sn-glycerol + UDPglucose <=> proton + Monoglucosyl-1,2 dianteisoheptadecanoylglycerol + UDP  (cytosol)
   Genes: IE7_RS01950
   MetaNetX MNXR80529

99. anteisoheptadecanoyl-UDP-glucosyltransferase (diglucosyl)
   Monoglucosyl-1,2 dianteisoheptadecanoylglycerol + UDPglucose <=> Diglucosyl-1,2 dianteisoheptadecanoylglycerol + proton + UDP  (cytosol)
   Genes: IE7_RS01950
   MetaNetX MNXR80520

100. anteisoheptadecanoyl-Diacylglycerol kinase, EC 2.7.1.107
   1,2-Dianteisoheptadecanoyl-sn-glycerol + ATP => ADP + proton + 1,2-dianteisoheptadecanoyl-sn-glycerol 3-phosphate (14-methyl-hexadecanoyl, anteiso-C17)  (cytosol)
   Genes: WP_000977679.1 or WP_000715469.1 or IE7_RS21030 or WP_000085764.1
   MetaNetX MNXR28711